AGORA 1.03 Enterobacter cancerogenus ATCC 35316: Fructose and mannose metabolism
Organism: Enterobacter cancerogenus ATCC 35316
16 reactions and 15 genes.

reaction | equation | compartment | EC | gene rule | PMID
D-Fructose 1-Phosphate D-Glyceraldehyde-3-Phosphate-Lyase | D-Fructose 1-phosphate <-> Dihydroxyacetone phosphate + D-Glyceraldehyde | cytosol | 4.1.2.13 | 500639.8.peg.3479 | -
L-fuculose 1-phosphate aldolase | L-Fuculose 1-phosphate <-> Dihydroxyacetone phosphate + (S)-lactaldehyde | cytosol | 4.1.2.17 | 500639.8.peg.2888 | -
Rhamnulose-1-phosphate aldolase | L-Rhamnulose 1-phosphate <-> Dihydroxyacetone phosphate + (S)-lactaldehyde | cytosol | 4.1.2.19 | 500639.8.peg.4081 | -
L-fucose isomerase | L-fucose <-> L-fuculose | cytosol | 5.3.1.3 | 500639.8.peg.2894 | -
L-fuculokinase | ATP + L-fuculose -> ADP + L-Fuculose 1-phosphate + H+ | cytosol | 2.7.1.51 | 500639.8.peg.2895 | -
Hexokinase (D-Mannose:ATP) | ATP + D-Mannose -> ADP + H+ + D-Mannose 6-phosphate | cytosol | 2.7.1.1, 2.7.1.7 | - | -
Mannose-6-Phosphate Isomerase | D-Mannose 6-phosphate <-> D-Fructose 6-phosphate | cytosol | 5.3.1.8 | 500639.8.peg.1142 | -
mannitol-1-phosphate 5-dehydrogenase | D-Mannitol 1-phosphate + NAD+ <-> D-Fructose 6-phosphate + H+ + NADH | cytosol | 1.1.1.17 | 500639.8.peg.2711 | -
Phosphomannomutase | D-Mannose 1-phosphate <-> D-Mannose 6-phosphate | cytosol | 5.4.2.8 | 500639.8.peg.1972 or 500639.8.peg.4187 | -
Mannose-1-Phosphate Guanylyltransferase (GDP) | GDP + H+ + D-Mannose 1-phosphate -> GDP-alpha-D-mannose(2-) + phosphate | cytosol | 2.7.7.22 | 500639.8.peg.1973 | -
GDP-D-Mannose Dehydratase | GDP-alpha-D-mannose(2-) -> GDP-4-dehydro-6-deoxy-alpha-D-mannose(2-) + H2O | cytosol | 4.2.1.47 | 500639.8.peg.1977 | -
GDP-L-Fucose Synthase | GDP-4-dehydro-6-deoxy-alpha-D-mannose(2-) + H+ + NADPH -> GDP-L-fucose(2-) + NADP+ | cytosol | 1.1.1.271 | 500639.8.peg.1976 | -
L-rhamnose isomerase | L-Rhamnose <-> L-Rhamnulose | cytosol | 5.3.1.14 | 500639.8.peg.4082 | -
rhamnulokinase | ATP + L-Rhamnulose -> ADP + H+ + L-Rhamnulose 1-phosphate | cytosol | 2.7.1.5 | 500639.8.peg.4083 | -
xylose isomerase | D-glucose <-> D-Fructose | cytosol | 5.3.1.5 | 500639.8.peg.2730 | -
Hexokinase (D-Fructose:ATP) | ATP + D-Fructose -> ADP + D-Fructose 6-phosphate + H+ | cytosol | 2.7.1.1, 2.7.1.4 | - | -

Genes: 500639.8.peg.3479, 500639.8.peg.2894, 500639.8.peg.2895, 500639.8.peg.2888, 500639.8.peg.1976, 500639.8.peg.1977, 500639.8.peg.2711, 500639.8.peg.1973, 500639.8.peg.1142, 500639.8.peg.1972, 500639.8.peg.4187, 500639.8.peg.4082, 500639.8.peg.4083, 500639.8.peg.4081, 500639.8.peg.2730